EMBL GEMs Gemella sanguinis ATCC 700632: Inorganic Ion Transport and Metabolism
Organism: Gemella sanguinis ATCC 700632
9 reactions and 9 genes.
The model file names no subsystems; reactions are grouped by the subsystem or pathway that their identifiers have in BiGG, VMH, KEGG or MetaCyc, so a group may be only a fragment of its pathway.

1. Cadmium (+2) transport in via permease (no H+)
   Cadmium [periplasm] => Cadmium [cytosol]

2. Chloride transport out via proton antiport (2:1) (periplasm)
   H+ [cytosol] + 2 Chloride [periplasm] => 2 Chloride [cytosol] + H+ [periplasm]
   Genes: ACWOBU_RS01760 or ACWOBU_RS07085

3. Iron (II) transport via ABC system (periplasm)
   ATP [cytosol] + H2O [cytosol] + Fe2+ [periplasm] => ADP [cytosol] + Fe2+ [cytosol] + H+ [cytosol] + Phosphate [cytosol]
   Genes: ACWOBU_RS00575 or ychF

4. Magnesium (Mg+2) ABC transporter (ubtake, periplasm), EC 3.6.3.2
   ATP [cytosol] + H2O [cytosol] + Magnesium [periplasm] => ADP [cytosol] + H+ [cytosol] + Magnesium [cytosol] + Phosphate [cytosol]
   Genes: ACWOBU_RS06010

5. Sodium transport out via proton antiport (cytoplasm to periplasm)
   Sodium [cytosol] + H+ [periplasm] => H+ [cytosol] + Sodium [periplasm]
   Genes: ACWOBU_RS05450

6. Ammonia reversible transport (periplasm)
   Ammonium [periplasm] <=> Ammonium [cytosol]
   Genes: none (spontaneous)

7. Sulfate transport in via proton symport (periplasm to cytoplasm)
   H+ [periplasm] + Sulfate [periplasm] => H+ [cytosol] + Sulfate [cytosol]
   Genes: ACWOBU_RS01105

8. Potassium transport in via proton symport (periplasm)
   H+ [periplasm] + Potassium [periplasm] => H+ [cytosol] + Potassium [cytosol]
   Genes: trkA or ACWOBU_RS07885

9. Potassium transport out via proton antiport (periplasm)
   Potassium [cytosol] + H+ [periplasm] => H+ [cytosol] + Potassium [periplasm]
   Genes: ACWOBU_RS05450